blankName (saracardoso/Metabolic_Models): Glycerophospholipid metabolism
Organism: Homo sapiens
94 reactions and 109 genes.

- ATP + glycerol => ADP + H+ + sn-glycerol-3-phosphate in the mitochondria. MAR00448 (EC 2.7.1.30), encoded by GK5 or GK2 or GK or GK3. PMID 6316940.
- sn-glycerol-3-phosphate + acyl-CoA pool => CoA + 1-acylglycerol-3P pool in the mitochondria. MAR00579 (EC 2.3.1.15), encoded by GPAM or GPAT3 or GPAT4 or GPAT2. PMID 12573444, 17170135, 17389595.
- 1-acylglycerol-3P pool + acyl-CoA pool => CoA + phosphatidate-CL pool in the mitochondria. MAR00580 (EC 2.3.1.51), encoded by ABHD5 or AGPAT4 or MBOAT2 or AGPAT5 or AGPAT3 or AGPAT2 or MBOAT1 or LCLAT1 or AGPAT1. PMID 16620771.
- CTP + H+ + phosphatidate-CL pool => CDP-diacylglycerol-CL pool + PPi in the mitochondria. MAR00581 (EC 2.7.7.41), encoded by CDS2 or CDS1. PMID 1330695, 9115637.
- CDP-diacylglycerol-CL pool + sn-glycerol-3-phosphate => CMP + H+ + PGP-CL pool in the mitochondria. MAR00582 (EC 2.7.8.5), encoded by PGS1. PMID 10799718, 12531542, 566612.
- H2O + PGP-CL pool => PG-CL pool + Pi in the mitochondria. MAR00584 (EC 3.1.3.27), no gene assigned. PMID 10799718, 12531542, 566612. Closed in the default model.
- CDP-diacylglycerol-CL pool + PG-CL pool => CL pool + CMP + H+ in the mitochondria. MAR00586 (EC 2.7.8.-), encoded by CRLS1. PMID 10799718, 12531542, 1550861, 566612, 7833797.
- DHAP + H+ + NADH => NAD+ + sn-glycerol-3-phosphate in the peroxisome. MAR00481 (EC 1.1.1.8), encoded by GPD1L or GPD1. PMID 17045662, 7772607. Closed in the default model.
- 1-acylglycerol-3P pool + acyl-CoA pool => CoA + phosphatidate-LD-PC pool in the cytosol. MAR00589 (EC 2.3.1.51), encoded by ABHD5 or AGPAT4 or MBOAT2 or AGPAT5 or AGPAT3 or AGPAT2 or MBOAT1 or LCLAT1 or AGPAT1. PMID 16620771.
- H2O + phosphatidate-LD-PC pool => 1,2-diacylglycerol-LD-PC pool + Pi in the cytosol. MAR00597 (EC 3.1.3.4), encoded by PLPP1 or LPIN2 or PLPPR2 or PLPPR4 or PLPPR3 or LPIN3 or LPIN1 or PLPP2 or PLPP5 or PLPP3 or PLPP4. PMID 8403799, 9370313.
- 1,2-diacylglycerol-LD-PC pool + CDP-choline => CMP + H+ + PC-LD pool in the cytosol. MAR00625 (EC 2.7.8.2), encoded by CHPT1 or CEPT1. PMID 3029085, 6295501.
- PC-LD pool + serine => choline + PS-LD pool in the cytosol. MAR00623 (EC 2.7.8.29), encoded by PTDSS1. PMID 10718344, 10600531.
- ATP + choline => ADP + H+ + phosphocholine in the cytosol. MAR00636 (EC 2.7.1.32), encoded by CHKB or CHKA. PMID 11964179, 1618328, 199433, 9370318. Closed in the default model.
- CTP + H+ + phosphocholine => CDP-choline + PPi in the cytosol. MAR00638 (EC 2.7.7.15), encoded by PCYT1B or PCYT1A. PMID 10480912, 2557076, 8385107, 9593753.
- 1,2-diacylglycerol-bile-PC pool + CDP-choline => bile-PC pool + CMP + H+ in the cytosol. MAR00468 (EC 2.7.8.2), encoded by CHPT1 or CEPT1. PMID 3029085, 6295501.
- H2O + phosphocholine => choline + Pi in the cytosol. MAR08424 (EC 3.1.3.75), encoded by PHOSPHO1. Closed in the default model.
- acetyl-CoA + choline => acetylcholine + CoA in the cytosol. MAR00640 (EC 2.3.1.6), encoded by CHAT. Closed in the default model.
- acetylcholine + H2O => acetate + choline + H+ in the cytosol. MAR00641 (EC 3.1.1.7, 3.1.1.8), encoded by ACHE or BCHE. Closed in the default model.
- H+ + PS-LD pool => CO2 + PE-LD pool in the cytosol. MAR00627 (EC 4.1.1.65), encoded by PISD.
- PE-LD pool + serine => ethanolamine + PS-LD pool in the cytosol. MAR00622 (EC 2.7.8.29), encoded by PTDSS2. PMID 15052332.
- ethanolamine => acetaldehyde + H+ + NH3 in the cytosol. MAR00647 (EC 4.3.1.7), no gene assigned. Closed in the default model.
- ATP + ethanolamine => ADP + ethanolamine-phosphate + H+ in the cytosol. MAR00648 (EC 2.7.1.82), encoded by CHKB or CHKA or ETNK1 or ETNK2. PMID 216713, 9370318. Closed in the default model.
- ethanolamine-phosphate + H2O => ethanolamine + Pi in the cytosol. MAR00649 (EC 3.1.3.75), encoded by PHOSPHO1. PMID 14983068. Closed in the default model.
- CTP + ethanolamine-phosphate + H+ => CDP-ethanolamine + PPi in the cytosol. MAR00651 (EC 2.7.7.14), encoded by PCYT2. PMID 8385107.
- 1,2-diacylglycerol-LD-PE pool + CDP-ethanolamine => CMP + H+ + PE-LD pool in the cytosol. MAR00614 (EC 2.7.8.1), encoded by CEPT1 or SELENOI. PMID 17132865.
- H2O + PE-LD pool => ethanolamine + H+ + phosphatidate-LD-PE pool in the cytosol. MAR00642 (EC 3.1.4.4), encoded by PLD1 or PLD3 or PLD2 or PLD4. PMID 1869526. Closed in the default model.
- H2O + phosphatidate-LD-PE pool => 1,2-diacylglycerol-LD-PE pool + Pi in the cytosol. MAR00598 (EC 3.1.3.4), encoded by PLPP1 or LPIN2 or PLPPR2 or PLPPR4 or PLPPR3 or LPIN3 or LPIN1 or PLPP2 or PLPP5 or PLPP3 or PLPP4. PMID 8403799, 9370313.
- H2O + PE-LD pool => 1-acyl-PE pool + H+ + fatty acid pool in the cytosol. MAR00643 (EC 3.1.1.4), encoded by PLA2G10 or PLA2G3 or PLA2G4C or PLA2G4A or PLA2G2D or PLA2G12A or PLA2G5 or PLA2G12B or PLA2G2F or PLA2G4D or PLB1 or PLA2G4F or JMJD7-PLA2G4B or PLA2G1B or PLAAT3 or PLA2G6 or PLA2G2C or PLA2G4E or PLA2G2A or PLA2G2E or PLA2G4B.
- 1-acyl-PE pool + acyl-CoA pool => CoA + PE-LD pool in the cytosol. MAR00644 (EC 2.3.1.23), encoded by LPCAT2 or LPCAT3 or LPCAT1 or LPCAT4.
- PE-LD pool + SAM => H+ + PE-NME-LD pool + SAH in the cytosol. MAR00653 (EC 2.1.1.17), encoded by PEMT.
- PE-NME-LD pool + SAM => H+ + PPE-NME2-LD pool + SAH in the cytosol. MAR00654 (EC 2.1.1.17), encoded by PEMT. PMID 12431977.
- PPE-NME2-LD pool + SAM => H+ + PC-LD pool + SAH in the cytosol. MAR00657 (EC 2.1.1.17), encoded by PEMT. PMID 12431977.
- H2O + PC-LD pool => choline + H+ + phosphatidate-LD-PC pool in the cytosol. MAR00629 (EC 3.1.4.4), encoded by PLD1 or PLD3 or PLD2 or PLD4 or PLD6. PMID 10425394, 10818442, 1869526. Closed in the default model.
- H2O + PC-LD pool => 2-lysolecithin pool + H+ + fatty acid pool in the cytosol. MAR00630 (EC 3.1.1.4), encoded by PLA2G10 or PLA2G3 or PLA2G4C or PLA2G4A or PLA2G2D or PLA2G12A or PLA2G5 or PLA2G12B or PLA2G2F or PLA2G4D or PLB1 or PLA2G4F or JMJD7-PLA2G4B or PLA2G1B or PLAAT3 or PLA2G6 or PLA2G2C or PLA2G4E or PLA2G2A or PLA2G2E or PLA2G4B. PMID 11275266, 14744027, 7356635. Closed in the default model.
- 2-lysolecithin pool + acyl-CoA pool => CoA + PC-LD pool in the cytosol. MAR00632 (EC 2.3.1.23), encoded by LPCAT2 or LPCAT3 or LPCAT1 or LPCAT4.
- cholesterol + PC-LD pool => 2-lysolecithin pool + cholesterol-ester pool in the cytosol. MAR00634 (EC 2.3.1.43), encoded by LCAT. PMID 4335615, 4340992, 9829992.
- 2-lysolecithin pool + H2O => H+ + sn-glycerol-3-PC + fatty acid pool in the cytosol. MAR00633 (EC 3.1.1.5), encoded by LYPLA2 or PNPLA6 or PLA2G15 or LGALS13 or CLC or PLA2G4A or LYPLA1 or PNPLA7 or PNPLA8 or PLB1 or ASPG or CLCF1. Closed in the default model.
- H2O + sn-glycerol-3-PC => choline + H+ + sn-glycerol-3-phosphate in the cytosol. MAR00635 (EC 3.1.4.2), encoded by GPCPD1.
- sn-glycerol-3-phosphate [cytosol] + ubiquinone [mitochondria] => DHAP [cytosol] + ubiquinol [mitochondria]. MAR00483 (EC 1.1.5.3), encoded by GPD2. PMID 11955283, 2115809, 2923620, 3338458, 340460, 8401296, 8549872, 8579375, 9171333, 9244403, 9559543. Closed in the default model.
- DHAP + H+ + NADPH => NADP+ + sn-glycerol-3-phosphate in the cytosol. MAR00478 (EC 1.1.1.94), encoded by GPD1. PMID 16460752. Closed in the default model.
- FAD + sn-glycerol-3-phosphate => DHAP + FADH2 in the cytosol. MAR00482 (EC 1.1.5.3), encoded by GPD2. Closed in the default model.
- DHAP + H+ + NADH => NAD+ + sn-glycerol-3-phosphate in the cytosol. MAR00479 (EC 1.1.1.8), encoded by GPD1L or GPD1. PMID 17045662, 7772607. Closed in the default model.
- sn-glycerol-3-phosphate + CDP-diacylglycerol-CL pool => CMP + H+ + PGP-CL pool in the cytosol. Phosphatidyl-CMP: Glycerophosphate Phosphatidyltransferase (EC 2.7.8.11), encoded by PGS1. PMID 10799718. Closed in the default model.
- H2O + PGP-CL pool => Pi + PG-CL pool in the cytosol. Phosphatidylglycerol Phosphate Phosphatase (Homo Sapiens) (EC 3.1.3.27), encoded by PTPMT1. PMID 10799718.
- PG-CL pool + CDP-diacylglycerol-CL pool => CL pool + CMP + H+ in the cytosol. Cardiolipin Synthase (Homo Sapiens) (EC 2.3.1.21), encoded by CRLS1. PMID 10799718.
- H2O + sn-glycerol-3-PC => glycerol + H+ + phosphocholine in the cytosol. MAR09805 (EC 3.1.4.38), encoded by ENPP6. Closed in the default model.
- ATP + glycerol => ADP + H+ + sn-glycerol-3-phosphate in the cytosol. MAR00450 (EC 2.7.1.30), encoded by GK5 or GK2 or GK or GK3. PMID 15845384, 6316940.
- H2O + sn-glycerol-3-PC => choline + H+ + Glycerol 2-Phosphate in the cytosol. Glycerophosphocholine Phosphodiesterase (EC 3.1.4.2), encoded by GPCPD1. PMID 182119, 3829393.
- alkyl-glycerone-3-phosphate + 2 H+ + NADPH + fatty acid pool => 2-acyl-1-alkyl-sn-glycero-3-phosphate + H2O + NADP+ in the cytosol. MAR07597, no gene assigned.
- 1-acyl-PE pool + H2O => H+ + sn-glycerol-3-PE + fatty acid pool in the cytosol. MAR00645 (EC 3.1.1.5), encoded by LYPLA2 or PNPLA6 or PLA2G15 or LGALS13 or CLC or PLA2G4A or LYPLA1 or PNPLA7 or PNPLA8 or PLB1 or ASPG or CLCF1.
- H2O + sn-glycerol-3-PE => ethanolamine + H+ + sn-glycerol-3-phosphate in the cytosol. MAR00646 (EC 3.1.4.2), encoded by GPCPD1.
- 1,2-diacylglycerol-LD-PS pool + CDP-ethanolamine => CMP + H+ + PE-PS-LD pool in the cytosol. MAR00615 (EC 2.7.8.1), encoded by CEPT1 or SELENOI. PMID 17132865.
- CO2 + PE-PS-LD pool => H+ + PS-LD pool in the cytosol. MAR00616 (EC 4.1.1.65), encoded by PISD. PMID 15052332, 6859873, 9211308.
- H2O + PS-LD pool => H+ + phosphatidate-LD-PS pool + serine in the cytosol. MAR00660 (EC 3.1.4.4), encoded by PLD1 or PLD3 or PLD2 or PLD4. PMID 11182251. Closed in the default model.
- H2O + phosphatidate-LD-PS pool => 1,2-diacylglycerol-LD-PS pool + Pi in the cytosol. MAR00599 (EC 3.1.3.4), encoded by PLPP1 or LPIN2 or PLPPR2 or PLPPR4 or PLPPR3 or LPIN3 or LPIN1 or PLPP2 or PLPP5 or PLPP3 or PLPP4. PMID 8403799, 9370313.
- ethanolamine-phosphate + SAM => H+ + N-methylethanolamine-phosphate + SAH in the cytosol. MAR04627 (EC 2.1.1.103), encoded by CYP27A1. PMID 2403362. Closed in the default model.
- N-methylethanolamine-phosphate + SAM => 2 H+ + phosphodimethylethanolamine + SAH in the cytosol. MAR04838 (EC 2.1.1.103), encoded by CYP27A1. PMID 2403362. Closed in the default model.
- phosphodimethylethanolamine + SAM => phosphocholine + SAH in the cytosol. MAR04839 (EC 2.1.1.103), encoded by CYP27A1. PMID 2403362. Closed in the default model.
- 1-acylglycerol-3P pool + acyl-CoA pool => CoA + phosphatidate-LD-PE pool in the cytosol. MAR00590 (EC 2.3.1.51), encoded by ABHD5 or AGPAT4 or MBOAT2 or AGPAT5 or AGPAT3 or AGPAT2 or MBOAT1 or LCLAT1 or AGPAT1. PMID 16620771.
- 1-acylglycerol-3P pool + acyl-CoA pool => CoA + phosphatidate-LD-PS pool in the cytosol. MAR00591 (EC 2.3.1.51), encoded by ABHD5 or AGPAT4 or MBOAT2 or AGPAT5 or AGPAT3 or AGPAT2 or MBOAT1 or LCLAT1 or AGPAT1. PMID 16620771.
- 1-acylglycerol-3P pool + acyl-CoA pool => CoA + phosphatidate-LD-PI pool in the cytosol. MAR00592 (EC 2.3.1.51), encoded by ABHD5 or AGPAT4 or MBOAT2 or AGPAT5 or AGPAT3 or AGPAT2 or MBOAT1 or LCLAT1 or AGPAT1. PMID 16620771.
- H2O + phosphatidate-LD-PI pool => 1,2-diacylglycerol-LD-PI pool + Pi in the cytosol. MAR00600 (EC 3.1.3.4), encoded by PLPP1 or LPIN2 or PLPPR2 or PLPPR4 or PLPPR3 or LPIN3 or LPIN1 or PLPP2 or PLPP5 or PLPP3 or PLPP4. PMID 8403799, 9370313. Closed in the default model.
- CTP + H+ + phosphatidate-LD-PI pool => CDP-diacylglycerol-LD-PI pool + PPi in the cytosol. Phosphatidate Cytidylyltransferase (EC 2.7.7.41), encoded by CDS2 or CDS1.
- CDP-diacylglycerol-LD-PI pool + PPi => CTP + H+ + phosphatidate-LD-PI pool in the cytosol. MAR00607 (EC 2.7.7.41), encoded by CDS2 or CDS1. PMID 1330695, 9370329. Closed in the default model.
- CDP-diacylglycerol-LD-PI pool + inositol => CMP + H+ + PI pool in the cytosol. MAR00610 (EC 2.7.8.11), encoded by CDIPT. PMID 9370331.
- 1-acylglycerol-3P pool + acyl-CoA pool => CoA + phosphatidate-LD-SM pool in the cytosol. MAR00593 (EC 2.3.1.51), encoded by ABHD5 or AGPAT4 or MBOAT2 or AGPAT5 or AGPAT3 or AGPAT2 or MBOAT1 or LCLAT1 or AGPAT1. PMID 16620771.
- H2O + phosphatidate-LD-SM pool => 1,2-diacylglycerol-LD-SM pool + Pi in the cytosol. MAR00601 (EC 3.1.3.4), encoded by PLPP1 or LPIN2 or PLPPR2 or PLPPR4 or PLPPR3 or LPIN3 or LPIN1 or PLPP2 or PLPP5 or PLPP3 or PLPP4. PMID 8403799, 9370313.
- 1-acylglycerol-3P-bile-PC pool + acyl-CoA-bile-PC pool => CoA + phosphatidate-bile-PC pool in the cytosol. MAR00594 (EC 2.3.1.51), encoded by ABHD5 or AGPAT4 or MBOAT2 or AGPAT5 or AGPAT3 or AGPAT2 or MBOAT1 or LCLAT1 or AGPAT1. PMID 16620771.
- H2O + phosphatidate-bile-PC pool => 1,2-diacylglycerol-bile-PC pool + Pi in the cytosol. MAR00602 (EC 3.1.3.4), encoded by PLPP1 or LPIN2 or PLPPR2 or PLPPR4 or PLPPR3 or LPIN3 or LPIN1 or PLPP2 or PLPP5 or PLPP3 or PLPP4. PMID 15258914, 17463059.
- CDP-diacylglycerol-LD-PI pool + inositol => CMP + H+ + PI pool in the endoplasmic reticulum. MAR00613 (EC 2.7.8.11), encoded by CDIPT. PMID 9370331.
- NADP+ + 1-acylglycerol-3P pool <=> acylglycerone-phosphate + H+ + NADPH in the cytosol. MAR07591 (EC 1.1.1.2), encoded by AKR1A1. PMID 7669785.
- acylglycerone-phosphate + Hydroxy Alkyl Chain => alkyl-glycerone-3-phosphate + H+ + fatty acid pool in the peroxisome. MAR07594 (EC 2.5.1.26), encoded by AGPS.
- 2-acetyl-1-alkyl-sn-glycero-3-phosphocholine + H2O => 1-organyl-2-lyso-sn-glycero-3-phosphocholine + acetate + H+ in the extracellular. MAR07612 (EC 3.1.1.47), encoded by PLA2G7. Closed in the default model.
- ATP + glycerone => ADP + DHAP + H+ in the extracellular. MAR07755 (EC 2.7.1.29), encoded by TKFC.
- acetylcholine + CoA => acetyl-CoA + choline in the nucleus. MAR08362 (EC 2.3.1.6), encoded by CHAT. Closed in the default model.
- acetylcholine + H2O => acetate + choline + H+ in the extracellular. MAR08421 (EC 3.1.1.7, 3.1.1.8), encoded by ACHE or BCHE. Closed in the default model.
- 2-acetyl-1-alkyl-sn-glycero-3-phosphocholine + H2O => 1-alkyl-2-lysoglycerol-3-phosphocholine + acetate + H+ in the extracellular. MAR08519 (EC 3.1.1.47), encoded by PLA2G7. Closed in the default model.
- 1-radyl-2-acyl-sn-glycero-3-phosphocholine + H2O => 1-alkyl-2-lysoglycerol-3-phosphocholine + H+ + fatty acid pool in the cytosol. MAR08522, no gene assigned.
- 1-alkyl-2-lysoglycerol-3-phosphocholine + acetyl-CoA => 2-acetyl-1-alkyl-sn-glycero-3-phosphocholine + CoA in the cytosol. MAR08521, encoded by LPCAT2 or LPCAT1 or LPCAT4.
- 2-acetyl-1-alkyl-sn-glycero-3-phosphocholine + H2O => 1-organyl-2-lyso-sn-glycero-3-phosphocholine + acetate + H+ in the cytosol. MAR07611 (EC 3.1.1.47), encoded by PAFAH1B1 or PAFAH1B3 or PAFAH2 or ASPG or PAFAH1B2.
- 1-organyl-2-lyso-sn-glycero-3-phosphocholine + acetyl-CoA => 2-acetyl-1-alkyl-sn-glycero-3-phosphocholine + CoA in the cytosol. MAR07613 (EC 2.3.1.67), encoded by LPCAT2 or LPCAT1.
- 2-acetyl-1-alkyl-sn-glycero-3-phosphocholine + H2O => 1-alkyl-2-lysoglycerol-3-phosphocholine + acetate + H+ in the cytosol. MAR08518 (EC 3.1.1.47), encoded by PAFAH1B1 or PAFAH1B3 or PAFAH2 or ASPG or PAFAH1B2. Closed in the default model.
- 1-alkyl-2-lysoglycerol-3-phosphocholine + H2O => choline + H+ + 1-Alkyl-Sn-Glycerol 3-Phosphate in the cytosol. RE3378C (EC 1.14.14.1), no gene assigned. Closed in the default model.
- acetyl-CoA + 1-Alkyl-Sn-Glycerol 3-Phosphate <=> CoA + 1-Alkyl-2-Acetyl-Sn-Glycerol 3-Phosphate in the cytosol. RE3039C, no gene assigned.
- H2O + 1-Alkyl-2-Acetyl-Sn-Glycerol 3-Phosphate <=> 1-alkyl-2-acetyl-sn-glycerol + Pi in the cytosol. Alkylacetylglycerophosphatase (EC 3.1.3.59), no gene assigned. PMID 8786821.
- H2O + PC-LD pool => choline + H+ + phosphatidate-LD-PC pool in the Golgi apparatus. MAR08523 (EC 3.1.4.4), encoded by PLD1 or PLD3 or PLD2 or PLD4. Closed in the default model.
- CTP + H+ + phosphatidate-LD-PI pool => PPi + CDP-diacylglycerol-LD-PI pool in the mitochondria. Phosphatidate Cytidylyltransferase (EC 2.7.7.41), encoded by CDS2 or CDS1. Closed in the default model.
- 1,2-diacylglycerol-LD-TAG pool + ATP => ADP + H+ + phosphatidate-LD-TAG pool in the nucleus. Diacylglycerol Phosphate Kinase (Homo Sapiens) (EC 2.7.1.107), encoded by DGKZ or DGKI. Closed in the default model.
- PE-LD pool + 3 SAM => 3 H+ + PC-LD pool + 3 SAH in the endoplasmic reticulum. Phosphatidylethanolamine N-Methyltransferase (EC 2.1.1.17), encoded by PEMT. PMID 9989271.
- H2O + PC-LD pool => choline + H+ + phosphatidate-LD-PC pool in the endoplasmic reticulum. MAR08525 (EC 3.1.4.4), encoded by PLD1 or PLD3 or PLD2 or PLD4. Closed in the default model.
- H+ + PS-LD pool => CO2 + PE-LD pool in the mitochondria. Phosphatidylserine Decarboxylase (EC 4.1.1.65), encoded by PISD. PMID 15052331, 9370338.
- PE-LD pool + 3 SAM => 3 H+ + 3 SAH + PC-LD pool in the mitochondria. Phosphatidylethanolamine N-Methyltransferase (EC 2.1.1.17), encoded by PEMT. PMID 9989271.
- H2O + PC-LD pool => choline + H+ + phosphatidate-LD-PC pool in the mitochondria. Choline Phosphatase (EC 3.1.4.4), encoded by PLD1. PMID 11481335, 8530346. Closed in the default model.
- alkyl-glycerone-3-phosphate + H+ + NADPH => NADP+ + 1-Alkyl-Sn-Glycerol 3-Phosphate in the cytosol. Alcohol Dehydrogenase (NADP+) (EC 1.1.1.2), encoded by AKR1A1. PMID 3615425.